Alanine and aspartate metabolism in Escherichia coli KTE221
Subsystem of AGORA2 Escherichia coli KTE221, a genome-scale metabolic model of Escherichia coli KTE221, version 2.01. It holds 12 reactions and 17 genes.

1. Alanine Racemase, EC 5.1.1.1
   L-alanine <-> D-alanine  (cytosol)
   Genes: 1181767.3.1466.peg or 1181767.3.4713.peg

2. D-alanine--D-alanine ligase (EC 6.3.2.4)
   2 D-alanine + ATP -> ADP + D-Alanyl-D-alanine + H+ + phosphate  (cytosol)

3. D-Amino acid dehydrogenase, EC 1.4.99.1
   D-alanine + FAD + H2O -> FADH2 + Ammonium + Pyruvate  (cytosol)
   Genes: A17G_RS11440 or WP_001266908.1

4. N-Acetyl-L-Aspartate Amidohydrolase, EC 3.5.1.15
   N-acetyl-L-aspartate(2-) + H2O -> Acetate + L-aspartate  (cytosol)
   Genes: A17G_RS07810

5. Argininosuccinate Synthase, EC 6.3.4.5
   L-aspartate + ATP + L-citrulline -> AMP + N(omega)-(L-Arginino)succinate + H+ + Diphosphate  (cytosol)
   Genes: 1181767.3.3790_23.peg

6. Argininosuccinate Lyase, EC 4.3.2.1
   N(omega)-(L-Arginino)succinate <-> L-arginine + Fumarate  (cytosol)
   Genes: 1181767.3.1430_25.peg or 1181767.3.4611_26.peg

7. Asparagine Synthase (Glutamine-Hydrolysing), EC 6.3.5.4
   L-aspartate + ATP + L-glutamine + H2O -> AMP + L-asparagine + L-glutamate + H+ + Diphosphate  (cytosol)
   Genes: 1181767.3.951_11.peg

8. L Aspartate ammonia ligase ADP forming
   L-aspartate + ATP + Ammonium <-> ADP + L-asparagine + H+ + phosphate  (cytosol)
   Genes: A17G_RS01375

9. L-Asparagine Amidohydrolase / Cyanoamino Acid Metabolism / Nitrogen Metabolism Ec:3.5.1.1 Ec:3.5.1.38
   L-asparagine + H2O -> L-aspartate + Ammonium  (cytosol)
   Genes: 1181767.3.2220_16.peg or 1181767.3.3474_15.peg

10. asparagine synthetase, EC 6.3.1.1
   L-aspartate + ATP + Ammonium -> AMP + L-asparagine + H+ + Diphosphate  (cytosol)
   Genes: 1181767.3.4398.peg

11. L-aspartase, EC 4.3.1.1
   L-aspartate -> Fumarate + Ammonium  (cytosol)
   Genes: A17G_RS17490 or WP_000069437.1

12. Aspartate Transaminase, EC 2.6.1.1
   2-Oxoglutarate + L-aspartate <-> L-glutamate + Oxaloacetate  (cytosol)
   Genes: 1181767.3.1208.peg or 1181767.3.60.peg